target_model_Cluster01_t1pks_nrps (kaist-sbml/gem): Inorganic Ion Transport and Metabolism
Organism: an organism or community that the file does not name
44 reactions and 130 genes.

1. arsenate reductase (ASR), EC 1.20.4.1
   arsenate + 2 mycothiol (reduced) -> arsenite + H2O + mycothiol (oxidized - dimer)  (cytoplasm)
   Genes: XNR_RS23080

2. calcium (Ca+2) transport in/out via proton antiport (CA2t4)
   H+ [extracellular] + Calcium [cytoplasm] <-> Calcium [extracellular] + H+ [cytoplasm]
   Genes: SCO1962

3. Cadmium (Cd+2) ABC transporter (CD2abc)
   Cadmium [cytoplasm] + H2O [cytoplasm] + ATP [cytoplasm] -> H+ [cytoplasm] + Cadmium [extracellular] + ADP [cytoplasm] + Phosphate [cytoplasm]
   Genes: XNR_RS04395 or XNR_RS20945 or XNR_RS01605

4. cadmium (Cd+2) transport in/out via proton antiport (CD2t4)
   H+ [extracellular] + Cadmium [cytoplasm] <-> H+ [cytoplasm] + Cadmium [extracellular]
   Genes: XNR_RS09460 or XNR_RS20875 or XNR_RS09460 or XNR_RS20875

5. chloride transport out via proton antiport (2:1) (CLt3_2)
   H+ [cytoplasm] + 2 Chloride [extracellular] -> H+ [extracellular] + 2 Chloride [cytoplasm]
   Genes: SCO5964 or SCO6320

6. ferricoelichelin transport via ABC system (COELICHELINabc)
   Ferricoelichelin [extracellular] + H2O [cytoplasm] + ATP [cytoplasm] -> H+ [cytoplasm] + Ferricoelichelin [cytoplasm] + ADP [cytoplasm] + Phosphate [cytoplasm]
   Genes: (XNR_RS15660 and XNR_RS02215 and XNR_RS03415 and XNR_RS28615 and XNR_RS22840 and XNR_RS04200 and XNR_RS15635 and XNR_RS12945 and XNR_RS00665 and XNR_RS02230 and XNR_RS11590 and XNR_RS02570 and XNR_RS15630 and XNR_RS22845 and XNR_RS02225 and XNR_RS04205 and XNR_RS11595 and XNR_RS02575 and XNR_RS02220 and XNR_RS22845 and XNR_RS04210 and XNR_RS02580 and XNR_RS15625 and XNR_RS11600) or (XNR_RS15630 and XNR_RS03410 and XNR_RS12950 and XNR_RS00655 and XNR_RS02220 and XNR_RS22845 and XNR_RS11595 and XNR_RS11600 and XNR_RS00660 and XNR_RS03415 and XNR_RS28615 and XNR_RS04200 and XNR_RS15635 and XNR_RS12945 and XNR_RS00665 and XNR_RS02230 and XNR_RS11590 and XNR_RS02570)

7. coelichelin secretion (COELICHELINUt)
   Coelichelin (unloaded) [cytoplasm] + H+ [extracellular] -> H+ [cytoplasm] + Coelichelin (unloaded) [extracellular]
   Genes: XNR_RS20920 and XNR_RS00850 and XNR_RS00830 and XNR_RS22155 and XNR_RS02560 and XNR_RS28645 and XNR_RS28640 and XNR_RS20920 and XNR_RS06875 and XNR_RS27915 and XNR_RS00855 and XNR_RS14555 and XNR_RS01720 and XNR_RS22160

8. iron (III) transport via ABC system (FE3abc), EC 3.6.3.30
   H2O [cytoplasm] + ATP [cytoplasm] + Fe3+ [extracellular] -> ADP [cytoplasm] + Fe3+ [cytoplasm] + H+ [cytoplasm] + Phosphate [cytoplasm]
   Genes: XNR_RS05360 and XNR_RS17050 and XNR_RS28810 and XNR_RS25170 and XNR_RS05735 and XNR_RS26215 and XNR_RS12665 and XNR_RS19240 and XNR_RS07650 and XNR_RS08395 and XNR_RS08950 and XNR_RS01170 and XNR_RS05920 and XNR_RS12035 and XNR_RS25830 and XNR_RS20410 and XNR_RS04845 and XNR_RS03540 and XNR_RS05840 and XNR_RS09900 and XNR_RS04630 and XNR_RS19965 and XNR_RS08420 and XNR_RS02475 and XNR_RS08600 and XNR_RS06865 and SCO5924 and SCO5925

9. ferrioxamine B transport via ABC system (FEOXAMBabc)
   Ferrioxamine B [extracellular] + H2O [cytoplasm] + ATP [cytoplasm] -> H+ [cytoplasm] + Ferrioxamine B [cytoplasm] + ADP [cytoplasm] + Phosphate [cytoplasm]
   Genes: (XNR_RS15630 and XNR_RS03410 and XNR_RS12950 and XNR_RS00655 and XNR_RS02220 and XNR_RS22845 and XNR_RS11595 and XNR_RS11600 and XNR_RS00660 and XNR_RS03415 and XNR_RS28615 and XNR_RS04200 and XNR_RS15635 and XNR_RS12945 and XNR_RS00665 and XNR_RS02230 and XNR_RS11590 and XNR_RS02570) or SCO2780

10. ferrioxamine E transport via ABC system (FEOXAMEabc)
   Ferrioxamine E [extracellular] + ATP [cytoplasm] + H2O [cytoplasm] -> H+ [cytoplasm] + Ferrioxamine E [cytoplasm] + ADP [cytoplasm] + Phosphate [cytoplasm]
   Genes: SCO2780

11. magnesium (+2) transport in via diffusion (MG2t)
   magnesium [extracellular] -> magnesium [cytoplasm]
   Genes: XNR_RS25575 or XNR_RS08165

12. Magnesium (Mg+2) ABC transporter  (uptake) (MG2uabc)
   magnesium [extracellular] + H2O [cytoplasm] + ATP [cytoplasm] -> magnesium [cytoplasm] + H+ [cytoplasm] + ADP [cytoplasm] + Phosphate [cytoplasm]
   Genes: XNR_RS11505 or XNR_RS13015 or XNR_RS00560

13. manganese (Mn+2) transport out via proton antiport (MN2t3)
   H+ [extracellular] + Mn2+ [cytoplasm] -> H+ [cytoplasm] + Mn2+ [extracellular]
   Genes: XNR_RS09460 or XNR_RS20875 or XNR_RS09460 or XNR_RS20875

14. molybdate transport via ABC system (MOBDabc), EC 3.6.3.29
   Molybdate [extracellular] + H2O [cytoplasm] + ATP [cytoplasm] -> Molybdate [cytoplasm] + H+ [cytoplasm] + ADP [cytoplasm] + Phosphate [cytoplasm]
   Genes: XNR_RS15350 and XNR_RS15355 and XNR_RS05360 and XNR_RS17050 and XNR_RS12665 and XNR_RS19240 and XNR_RS07650 and XNR_RS08950 and XNR_RS05920 and XNR_RS25830 and XNR_RS05840 and XNR_RS02475 and XNR_RS15355 and XNR_RS08600

15. sodium transport out via proton antiport (NAt3)
   H+ [extracellular] + Sodium [cytoplasm] -> Sodium [extracellular] + H+ [cytoplasm]
   Genes: SCO1962

16. sodium proton antiporter (H:NA is 2) (NAt3_2)
   2 H+ [extracellular] + Sodium [cytoplasm] -> 2 H+ [cytoplasm] + Sodium [extracellular]
   Genes: XNR_RS13485 or XNR_RS13485

17. ammonia reversible transport (NH4t)
   Ammonium [extracellular] <-> Ammonium [cytoplasm]
   Genes: XNR_RS06075

18. NO transport (diffusion) (NOt)
   Nitric oxide [extracellular] <-> Nitric oxide [cytoplasm]
   Genes: none (spontaneous)

19. o2 transport via diffusion (O2t)
   O2 [extracellular] <-> O2 [cytoplasm]
   Genes: none (spontaneous)

20. phosphate reversible transport via symport (PIt2r)
   Phosphate [extracellular] + H+ [extracellular] <-> H+ [cytoplasm] + Phosphate [cytoplasm]
   Genes: XNR_RS24640 or XNR_RS16105

21. phosphate transport via ABC system (uptake) (Piuabc)
   Phosphate [extracellular] + H2O [cytoplasm] + ATP [cytoplasm] -> H+ [cytoplasm] + ADP [cytoplasm] + 2 Phosphate [cytoplasm]
   Genes: (XNR_RS05360 and XNR_RS17050 and XNR_RS07650 and XNR_RS05840 and XNR_RS02475 and XNR_RS16110 and XNR_RS08600 and XNR_RS16115 and XNR_RS16120 and XNR_RS16125) or SCO2428 or (XNR_RS16110 and XNR_RS16120 and SCO6816)

22. sulfate transport in via proton symport (SO4t2)
   Sulfate [extracellular] + H+ [extracellular] -> Sulfate [cytoplasm] + H+ [cytoplasm]
   Genes: XNR_RS17580

23. sulfate transport via ABC system (SULabc), EC 3.6.3.25
   Sulfate [extracellular] + H2O [cytoplasm] + ATP [cytoplasm] -> Sulfate [cytoplasm] + H+ [cytoplasm] + ADP [cytoplasm] + Phosphate [cytoplasm]
   Genes: XNR_RS15350 and XNR_RS15355 and XNR_RS05360 and XNR_RS17050 and XNR_RS12665 and XNR_RS19240 and XNR_RS07650 and XNR_RS08950 and XNR_RS05920 and XNR_RS25830 and XNR_RS05840 and XNR_RS02475 and XNR_RS15355 and XNR_RS08600

24. tungstate transport via ABC system (TUNGSabc)
   tungstate [extracellular] + H2O [cytoplasm] + ATP [cytoplasm] -> H+ [cytoplasm] + tungstate [cytoplasm] + ADP [cytoplasm] + Phosphate [cytoplasm]
   Genes: XNR_RS15350 and XNR_RS15355 and XNR_RS05360 and XNR_RS17050 and XNR_RS12665 and XNR_RS19240 and XNR_RS07650 and XNR_RS08950 and XNR_RS05920 and XNR_RS25830 and XNR_RS05840 and XNR_RS02475 and XNR_RS15355 and XNR_RS08600

25. cobalt transport in via permease (no H+) (COBALT2t)
   Co2+ [extracellular] -> Co2+ [cytoplasm]
   Genes: XNR_RS25575 or XNR_RS08165

26. cobalt (Co+2) transport out via proton antiport (COBALT2t3)
   Co2+ [cytoplasm] + H+ [extracellular] -> Co2+ [extracellular] + H+ [cytoplasm]
   Genes: XNR_RS09460 or XNR_RS20875 or XNR_RS09460 or XNR_RS20875

27. Copper (Cu +1) ABC transporter (CU1abc)
   Cu+ [cytoplasm] + H2O [cytoplasm] + ATP [cytoplasm] -> Cu+ [extracellular] + H+ [cytoplasm] + ADP [cytoplasm] + Phosphate [cytoplasm]
   Genes: XNR_RS06760 or XNR_RS04395 or XNR_RS20945 or XNR_RS01605

28. copper transport in via proton antiport (CUt3)
   Cu+ [extracellular] + H+ [cytoplasm] -> Cu+ [cytoplasm] + H+ [extracellular]

29. Cuprous Oxidase (Cu+1) (CU1O)
   4 Cu+ + 4 H+ + O2 -> 4 Cu2+ + 2 H2O  (cytoplasm)
   Genes: SCO3439 and SCO3440 and XNR_RS01575

30. Copper (Cu+2) ABC transporter (CU2abc)
   Cu2+ [cytoplasm] + H2O [cytoplasm] + ATP [cytoplasm] -> Cu2+ [extracellular] + H+ [cytoplasm] + ADP [cytoplasm] + Phosphate [cytoplasm]
   Genes: XNR_RS04395 or XNR_RS20945 or XNR_RS01605

31. copper transport in via permease (no H+) (CU2t)
   Cu2+ [extracellular] -> Cu2+ [cytoplasm]

32. iron (II) transport in via proton symport (FE2t2)
   Fe2+ [extracellular] + H+ [extracellular] -> H+ [cytoplasm] + Fe2+ [cytoplasm]
   Genes: XNR_RS20245

33. iron (Fe+2) transport out via proton antiport (FE2t3)
   H+ [extracellular] + Fe2+ [cytoplasm] -> Fe2+ [extracellular] + H+ [cytoplasm]
   Genes: XNR_RS09460 or XNR_RS20875 or XNR_RS09460 or XNR_RS20875

34. ferroxidase (FERO), EC 1.16.3.1
   O2 + 4 H+ + 4 Fe2+ -> 4 Fe3+ + 2 H2O  (cytoplasm)
   Genes: SCO3439 and SCO3440 and XNR_RS01575

35. Potassium ABC transporter (Kabc), EC 3.6.3.10, 3.6.3.12
   potassium [extracellular] + H2O [cytoplasm] + ATP [cytoplasm] -> potassium [cytoplasm] + H+ [cytoplasm] + ADP [cytoplasm] + Phosphate [cytoplasm]
   Genes: XNR_RS06765 and XNR_RS01610 and XNR_RS06760 and XNR_RS04395 and XNR_RS01615 and XNR_RS06755

36. potassium transport out via proton antiport (Kt3)
   potassium [cytoplasm] + H+ [extracellular] -> potassium [extracellular] + H+ [cytoplasm]
   Genes: SCO1962

37. potassium transport in via proton symport (Kt2)
   H+ [extracellular] + potassium [extracellular] -> potassium [cytoplasm] + H+ [cytoplasm]
   Genes: XNR_RS15170

38. nickel (+2) transport in via permease (no H+) (NI2t)
   nickel [extracellular] -> nickel [cytoplasm]
   Genes: XNR_RS25575 or XNR_RS08165

39. nickle (Ni+2) transport out via proton antiport (NI2t3)
   nickel [cytoplasm] + H+ [extracellular] -> H+ [cytoplasm] + nickel [extracellular]
   Genes: XNR_RS09460 or XNR_RS20875 or XNR_RS09460 or XNR_RS20875

40. nickel transport via ABC system (uptake) (NI2uabc)
   H2O [cytoplasm] + ATP [cytoplasm] + nickel [extracellular] -> nickel [cytoplasm] + H+ [cytoplasm] + Phosphate [cytoplasm] + ADP [cytoplasm]
   Genes: (XNR_RS28845 and XNR_RS28850 and XNR_RS08435 and XNR_RS06700 and XNR_RS05745 and XNR_RS05630 and XNR_RS05635 and XNR_RS28855 and XNR_RS08395 and XNR_RS08400 and XNR_RS04235 and XNR_RS08420 and XNR_RS08425 and XNR_RS28860 and XNR_RS06690 and XNR_RS05640 and XNR_RS05645) or XNR_RS11505 or XNR_RS13015 or XNR_RS00560

41. nitrite transport in via proton symport, reversible (NO2t2r)
   H+ [extracellular] + Nitrite [extracellular] <-> Nitrite [cytoplasm] + H+ [cytoplasm]
   Genes: SCO2959 or SCO0213

42. nitrate transport in via nitrite antiport (NO3t7)
   Nitrate [extracellular] + Nitrite [cytoplasm] -> Nitrite [extracellular] + Nitrate [cytoplasm]
   Genes: SCO2959 or SCO0213

43. zinc (Zn+2) transport out via proton antiport (ZN2t3)
   Zinc [cytoplasm] + H+ [extracellular] -> Zinc [extracellular] + H+ [cytoplasm]
   Genes: XNR_RS09460 or XNR_RS20875 or XNR_RS09460 or XNR_RS20875

44. zinc (Zn+2) transport via ABC system (ZNabc), EC 3.6.3.5
   H2O [cytoplasm] + ATP [cytoplasm] + Zinc [extracellular] -> H+ [cytoplasm] + ADP [cytoplasm] + Phosphate [cytoplasm] + Zinc [cytoplasm]
   Genes: (XNR_RS28460 and XNR_RS28470 and XNR_RS28475 and XNR_RS28615 and XNR_RS03920 and XNR_RS04200 and XNR_RS15635 and XNR_RS00665 and XNR_RS02230) or (XNR_RS21880 and XNR_RS21875 and XNR_RS28615 and XNR_RS21870)